Reactions with no subsystem in Eubacterium sp. CAG:841 (part 2 of 2)
Subsystem of 1262894.0 (lanl/friendlyNets), a genome-scale metabolic model of Eubacterium sp. CAG:841. It holds 189 reactions and 137 genes.

93. Lysophospholipase L1 (2-acylglycerophosphoglycerol, n-C12:0) (periplasm), EC 3.1.1.5
   1-Acyl-sn-glycero-3-phosphoglycerol dodecanoyl + H2O <=> H+ + ddca + Glycerophosphoglycerol  (cytosol)
   Genes: CDE17727.1

94. Lysophospholipase L1 (2-acylglycerophosphoglycerol, n-C14:0) (periplasm), EC 3.1.1.5
   1-Acyl-sn-glycero-3-phosphoglycerol tetradecanoyl + H2O <=> H+ + Glycerophosphoglycerol + Myristic acid  (cytosol)
   Genes: CDE17727.1

95. Lysophospholipase L1 (2-acylglycerophosphoglycerol, n-C18:1) (periplasm), EC 3.1.1.5
   1-Acyl-sn-glycero-3-phosphoglycerol octadec-11-enoyl + H2O <=> H+ + Glycerophosphoglycerol + octadecenoate  (cytosol)
   Genes: CDE17727.1

96. Lysophospholipase L2 (2-acylglycerophosphoglycerol, n-C16:1), EC 3.1.1.5
   2-Acyl-sn-glycero-3-phosphoglycerol hexadec-9-enoyl + H2O <=> H+ + Glycerophosphoglycerol + hexadecenoate  (cytosol)
   Genes: CDE17727.1

97. fatty-acid--CoA ligase (hexadecenoate), peroxisomal
   ATP + CoA + hexadecenoate => Hexadecenoyl-CoA + PPi + AMP  (cytosol)
   Genes: CDE18080.1 or CDE18769.1 or CDE19593.1 or CDE19983.1 or CDE17242.1

98. Lysophospholipase L2 (2-acylglycerophosphoethanolamine, n-C16:1), EC 3.1.1.5
   2-Acyl-sn-glycero-3-phosphoethanolamine hexadec-9-enoyl + H2O <=> H+ + Glycerophosphoethanolamine + hexadecenoate  (cytosol)
   Genes: CDE17727.1

99. Lysophospholipase L1 (2-acylglycerophosphoethanolamine, n-C14:1) (periplasm), EC 3.1.1.5
   1-Acyl-sn-glycero-3-phosphoethanolamine tetradec-7-enoyl + H2O <=> H+ + Glycerophosphoethanolamine + tetradecenoate  (cytosol)
   Genes: CDE17727.1

100. fatty-acid--CoA ligase (octadecenoate)
   ATP + CoA + octadecenoate => Octadecenoyl-CoA + PPi + AMP  (cytosol)
   Genes: CDE18080.1 or CDE18769.1 or CDE19593.1 or CDE19983.1 or CDE17242.1

101. isohexadecanoyl-phosphatidate cytidylyltransferase, EC 2.7.7.41
   CTP + 1,2-diisohexadecanoyl-sn-glycerol 3-phosphate => CDP-1,2-diisohexadecanoylglycerol + PPi + H+  (cytosol)
   Genes: CDE19286.1

102. Lactose galactohydrolase, EC 3.2.1.108, 3.2.1.23
   LACT + H2O <=> D-Glucose + Galactose  (cytosol)
   Genes: CDE17034.1 or CDE17878.1 or CDE17403.1

103. Amylomaltase (maltohexaose), EC 2.4.1.25
   Maltose + Maltohexaose <=> Maltoheptaose + D-Glucose  (cytosol)
   Genes: CDE17428.1

104. D-glucose aldose-ketose-isomerase, EC 5.3.1.5
   D-Glucose => D-Fructose  (cytosol)

105. CDP-diacylglycerol synthetase (n-C14:1), EC 2.7.7.41
   1,2-ditetradec-7-enoyl-sn-glycerol 3-phosphate + CTP => CDP-1,2-ditetradec-7-enoylglycerol + PPi + H+  (cytosol)
   Genes: CDE19286.1

106. NAD kinase (dTTP), EC 2.7.1.23
   TTP + NAD => dTDP + NADP + H+  (cytosol)
   Genes: CDE17840.1

107. palmitoyl-lipoteichoic acid synthesis (n=24), linked, N-acetylglucosamine substituted, EC 2.7.8.-
   Palmitoyllipoteichoic acid (n=24), linked, unsubstituted + 24 UDP-N-acetylglucosamine <=> Palmitoyllipoteichoic acid (n=24), linked, N-acetyl-D-glucosamine + 24 UDP  (cytosol)
   Genes: CDE17584.1

108. methionyl aminopeptidase
   gly-pro-L + H2O => L-Proline + Glycine  (cytosol)
   Genes: CDE17124.1 or CDE17660.1

109. FACOAL150(anteiso), EC 6.2.1.3
   fa4 + ATP + CoA => PPi + AMP + fa4coa  (cytosol)
   Genes: CDE18080.1 or CDE18769.1 or CDE19593.1 or CDE19983.1 or CDE17242.1

110. isotetradecanoyl-phosphatidate cytidylyltransferase, EC 2.7.7.41
   1,2-diisotetradecanoyl-sn-glycerol 3-phosphate + CTP => CDP-1,2-diisotetradecanoylglycerol + PPi + H+  (cytosol)
   Genes: CDE19286.1

111. lactate oxidation, EC 1.1.2.3
   L-Lactate + Ubiquinone-8 => Ubiquinol-8 + Pyruvate  (cytosol)
   Genes: CDE20112.1

112. UTP:pyruvate 2-O-phosphotransferase, EC 2.7.1.40
   UTP + Pyruvate => UDP + Phosphoenolpyruvate + H+  (cytosol)
   Genes: CDE16990.1

113. pyruvate ferredoxin oxidoreductase, EC 1.2.7.1
   Reducedferredoxin + CO2 + Acetyl-CoA + H+ <=> Oxidizedferredoxin + CoA + Pyruvate  (cytosol)
   Genes: CDE19857.1

114. CTP:pyruvate 2-O-phosphotransferase, EC 2.7.1.40
   Pyruvate + CTP => Phosphoenolpyruvate + H+ + CDP  (cytosol)
   Genes: CDE16990.1

115. pyruvate carboxylase
   H2O + ATP + CO2 + Pyruvate => ADP + Phosphate + Oxaloacetate + 2 H+  (cytosol)

116. anteisopentadecanoyl-lipoteichoic acid synthesis (n=24), linked, N-acetylglucosamine substituted, EC 2.7.8.-
   Anteisopentadecanoyllipoteichoic acid (n=24), linked, unsubstituted + 24 UDP-N-acetylglucosamine <=> Anteisopentadecanoyllipoteichoic acid (n=24), linked, N-acetyl-D-glucosamine + 24 UDP  (cytosol)
   Genes: CDE17584.1

117. Undecaprenyl-diphospho-N-acetylmuramoyl-(N-acetylglucosamine)-, EC 6.3.1.2
   Undecaprenyl-diphospho-N-acetylmuramoyl-(N-acetylglucosamine)-L-alanyl-D-glutamyl-L-lysyl-D-alanyl-D-alanine + ATP + NH3 => Undecaprenyl-diphospho-N-acetylmuramoyl-(N-acetylglucosamine)-L-alanyl-D-glutaminyl-L-lysyl-D-alanyl-D-alanine + ADP + Phosphate + H+  (cytosol)
   Genes: CDE18795.1

118. Acetyl-CoA:carbon-dioxide ligase (ADP-forming), EC 6.4.1.2
   Carboxybiotin-carboxyl-carrier protein + Acetyl-CoA => Malonyl-CoA + Holo-[carboxylase]  (cytosol)
   Genes: CDE17787.1 and CDE17787.1

119. guanylate kinase (GMP:dATP)
   H+ + dATP + GMP <=> GDP + dADP  (cytosol)
   Genes: CDE18224.1

120. RNA transcription
   => RNA transcription  (cytosol)
   Genes: (CDE17869.1 or CDE17868.1) and CDE19771.1 and CDE17193.1 and CDE17118.1 and (CDE17869.1 or CDE17868.1) and CDE17114.1

121. murein D,D-carboxypeptidase (murein5p4p) (periplasm), EC 3.4.16.4
   two linked disacharide pentapeptide and tetrapeptide murein units (uncrosslinked, middle of chain) + H2O <=> D-Alanine + two linked disacharide tetrapeptide murein units (uncrosslinked, middle of chain)  (cytosol)
   Genes: CDE18699.1 or CDE17855.1 or CDE19691.1 or CDE20204.1 or CDE17854.1 or CDE19961.1

122. murein D,D-carboxypeptidase (murein5px4p) (periplasm), EC 3.4.16.4
   two disacharide linked murein units, pentapeptide crosslinked tetrapeptide (A2pm->D-ala) (middle of chain) + H2O <=> D-Alanine + two disacharide linked murein units, tetrapeptide corsslinked tetrapeptide (A2pm->D-ala) (middle of chain)  (cytosol)
   Genes: CDE18699.1 or CDE17855.1 or CDE19691.1 or CDE20204.1 or CDE17854.1 or CDE19961.1

123. D-alanine-poly(phosphoribitol) ligase, EC 6.1.1.13
   45 ATP + 45 D-Alanine + Prenol-45n teichoic acid => Prenol-45n teichoic acid-alanine substituted + 45 PPi + 45 AMP + 90 H+  (cytosol)

124. stearoyl-lipoteichoic acid synthesis (n=24), unlinked, D-alanine substituted
   24 ATP + 24 D-Alanine + Stearoyllipoteichoic acid (n=24), linked, unsubstituted => 24 PPi + 24 AMP + 48 H+ + Stearoyllipoteichoic acid (n=24), linked, D-alanine substituted  (cytosol)

125. murein D,D-endopeptidase (murein4px4p) (periplasm)
   two disacharide linked murein units, tetrapeptide corsslinked tetrapeptide (A2pm->D-ala) (middle of chain) + H2O <=> two linked disacharide tetrapeptide murein units (uncrosslinked, middle of chain)  (cytosol)
   Genes: CDE18699.1 or CDE17855.1 or CDE19691.1 or CDE20204.1 or CDE17854.1 or CDE19961.1

126. CDP-diacylglycerol synthetase (n-C12:0), EC 2.7.7.41
   1,2-didodecanoyl-sn-glycerol 3-phosphate + CTP => CDP-1,2-didodecanoylglycerol + PPi + H+  (cytosol)
   Genes: CDE19286.1

127. aminopeptidase, EC 3.4.13.18
   Ala-Leu + H2O => L-Alanine + L-Leucine  (cytosol)
   Genes: CDE17124.1 or CDE17660.1

128. FACOAL170(anteiso), EC 6.2.1.3
   fa12 + ATP + CoA => fa12coa + PPi + AMP  (cytosol)
   Genes: CDE18080.1 or CDE18769.1 or CDE19593.1 or CDE19983.1 or CDE17242.1

129. Protein biosynthesis
   => Protein biosynthesis  (cytosol)
   Genes: (CDE17364.1 and CDE19239.1 and CDE17852.1 and CDE17317.1 and CDE19116.1 and CDE18061.1 and CDE17156.1 and CDE18754.1 and CDE17130.1 and CDE16974.1 and CDE17558.1 and CDE17133.1 and CDE19776.1 and CDE17770.1 and CDE17121.1 and CDE16931.1 and (CDE17365.1 or CDE19668.1) and CDE17144.1 and CDE19758.1 and CDE19777.1 and CDE17155.1 and CDE17161.1 and CDE16933.1 and CDE17159.1 and CDE19507.1 and CDE17844.1 and CDE18275.1 and CDE17137.1 and CDE18054.1 and CDE19882.1 and (CDE17030.1 or CDE17585.1) and CDE17157.1 and CDE17134.1 and CDE19300.1 and CDE17127.1 and CDE17394.1 and CDE17158.1 and CDE19760.1 and CDE20186.1 and CDE17870.1 and CDE17153.1 and CDE18230.1 and CDE19754.1 and CDE17140.1 and CDE16980.1 and CDE20181.1 and CDE17131.1 and CDE19002.1 and CDE17132.1 and CDE17312.1 and CDE17122.1 and CDE17866.1 and CDE17654.1 and CDE19838.1 and CDE17129.1 and CDE17117.1 and CDE17119.1 and CDE17739.1 and CDE17204.1 and CDE19814.1 and CDE17867.1 and CDE17653.1 and CDE17120.1 and CDE17154.1 and CDE17651.1 and CDE17142.1 and CDE18752.1 and CDE17135.1) or CDE18062.1 or CDE19879.1 or CDE20183.1

130. CDP-diacylglycerol synthetase (n-C16:1), EC 2.7.7.41
   1,2-dihexadec-9-enoyl-sn-glycerol 3-phosphate + CTP => CDP-1,2-dihexadec-9-enoylglycerol + PPi + H+  (cytosol)
   Genes: CDE19286.1

131. anteisopentadecanoyl-phosphatidate cytidylyltransferase, EC 2.7.7.41
   1,2-dianteisopentadecanoyl-sn-glycerol 3-phosphate + CTP => PPi + H+ + CDP-1,2-dianteisopentadecanoylglycerol  (cytosol)
   Genes: CDE19286.1

132. N-Acetyl-D-glucosamine(anhydrous)N-Acetylmuramyl-tripeptide amidase
   N-Acetyl-D-glucosamine(anhydrous)N-Acetylmuramyl-tripeptide + H2O <=> L-alanine-D-glutamate-meso-2,6-diaminoheptanedioate + N-Acetyl-D-glucosamine(anhydrous)N-Acetylmuramic acid  (cytosol)
   Genes: CDE20022.1 or CDE18496.1 or CDE18000.1

133. anhydrous-N-Acetylmuramyl-tripeptide amidase
   1,6-anhydrous-N-Acetylmuramyl-tripeptide + H2O <=> 1,6-anhydrous-N-Acetylmuramate + L-alanine-D-glutamate-meso-2,6-diaminoheptanedioate  (cytosol)
   Genes: CDE20022.1 or CDE18496.1 or CDE18000.1

134. anhydrous-N-Acetylmuramyl-tetrapeptide amidase
   1,6-anhydrous-N-Acetylmuramyl-tetrapeptide + H2O <=> L-alanine-D-glutamate-meso-2,6-diaminoheptanedioate-D-alanine + 1,6-anhydrous-N-Acetylmuramate  (cytosol)
   Genes: CDE20022.1 or CDE18496.1 or CDE18000.1

135. N-Acetyl-D-glucosamine(anhydrous)N-Acetylmuramyl-tetrapeptide amidase
   N-Acetyl-D-glucosamine(anhydrous)N-Acetylmuramyl-tetrapeptide + H2O <=> L-alanine-D-glutamate-meso-2,6-diaminoheptanedioate-D-alanine + N-Acetyl-D-glucosamine(anhydrous)N-Acetylmuramic acid  (cytosol)
   Genes: CDE20022.1 or CDE18496.1 or CDE18000.1

136. Lysophospholipase L2 (2-acylglycerophosphoglycerol, n-C14:1), EC 3.1.1.5
   2-Acyl-sn-glycero-3-phosphoglycerol tetradec-7-enoyl + H2O => H+ + Glycerophosphoglycerol + tetradecenoate  (cytosol)
   Genes: CDE17727.1

137. anteisoheptadecanoyl-phosphatidate cytidylyltransferase, EC 2.7.7.41
   1,2-dianteisoheptadecanoyl-sn-glycerol 3-phosphate + CTP => CDP-1,2-dianteisoheptadecanoylglycerol + PPi + H+  (cytosol)
   Genes: CDE19286.1

138. isopentadecanoyl-lipoteichoic acid synthesis (n=24), linked, N-acetylglucosamine substituted, EC 2.7.8.-
   Isopentadecanoyllipoteichoic acid (n=24), linked, unsubstituted + 24 UDP-N-acetylglucosamine <=> Isopentadecanoyllipoteichoic acid (n=24), linked, N-acetyl-D-glucosamine + 24 UDP  (cytosol)
   Genes: CDE17584.1

139. D-mannose-6-phosphate aldose-ketose-isomerase, EC 5.3.1.8
   D-mannose-6-phosphate <=> D-fructose-6-phosphate  (cytosol)
   Genes: CDE19739.1

140. D-glucose-6-phosphate aldose-ketose-isomerase, EC 5.3.1.9
   D-glucose-6-phosphate <=> D-fructose-6-phosphate  (cytosol)
   Genes: CDE17714.1

141. Lysophospholipase L2 (2-acylglycerophosphoethanolamine, n-C14:1), EC 3.1.1.5
   2-Acyl-sn-glycero-3-phosphoethanolamine tetradec-7-enoyl + H2O => H+ + Glycerophosphoethanolamine + tetradecenoate  (cytosol)
   Genes: CDE17727.1

142. FACOAL140(ISO), EC 6.2.1.3
   fa1 + ATP + CoA => PPi + AMP + fa1coa  (cytosol)
   Genes: CDE18080.1 or CDE18769.1 or CDE19593.1 or CDE19983.1 or CDE17242.1

143. CDP-diacylglycerol synthetase (n-C16:0), EC 2.7.7.41
   1,2-dihexadecanoyl-sn-glycerol 3-phosphate + CTP => PPi + H+ + CDP-1,2-dihexadecanoylglycerol  (cytosol)
   Genes: CDE19286.1

144. PPTT, EC 2.5.1.-, 2.5.1.33
   Isopentenyldiphosphate + pendp => PPi + H+ + all-trans-Hexaprenyl diphosphate  (cytosol)
   Genes: CDE17493.1

145. trans-hexaprenyltranstransferase, EC 2.5.1.-, 2.5.1.30
   Isopentenyldiphosphate + all-trans-Hexaprenyl diphosphate => all-trans-Heptaprenyl diphosphate + PPi + H+  (cytosol)
   Genes: CDE17493.1

146. rxn12008, EC 2.5.1.-
   Isopentenyldiphosphate + all-trans-Heptaprenyl diphosphate => Farnesylfarnesylgeraniol + PPi + H+  (cytosol)

147. FACOAL170(ISO), EC 6.2.1.3
   fa11 + ATP + CoA => PPi + AMP + fa11coa  (cytosol)
   Genes: CDE18080.1 or CDE18769.1 or CDE19593.1 or CDE19983.1 or CDE17242.1

148. Lysophospholipase L1 (2-acylglycerophosphoethanolamine, n-C18:0) (periplasm), EC 3.1.1.5
   H2O + H+ + L-2-Lysophosphatidylethanolamine => Glycerophosphoethanolamine + ocdca  (cytosol)
   Genes: CDE17727.1

149. FACOAL150(ISO), EC 6.2.1.3
   fa3 + ATP + CoA => PPi + AMP + fa3coa  (cytosol)
   Genes: CDE18080.1 or CDE18769.1 or CDE19593.1 or CDE19983.1 or CDE17242.1

150. isopentadecanoyl-phosphatidate cytidylyltransferase, EC 2.7.7.41
   1,2-diisopentadecanoyl-sn-glycerol 3-phosphate + CTP => PPi + H+ + CDP-1,2-diisopentadecanoylglycerol  (cytosol)
   Genes: CDE19286.1

151. Dihydrolipoamide:NAD+ oxidoreductase, EC 1.8.1.4
   Dihydrolipoamide + NAD <=> Lipoamide + NADH + H+  (cytosol)
   Genes: CDE20200.1

152. isohexadecanoyl-lipoteichoic acid synthesis (n=24), linked, N-acetylglucosamine substituted, EC 2.7.8.-
   Isohexadecanoyllipoteichoic acid (n=24), linked, unsubstituted + 24 UDP-N-acetylglucosamine <=> Isohexadecanoyllipoteichoic acid (n=24), linked, N-acetyl-D-glucosamine + 24 UDP  (cytosol)
   Genes: CDE17584.1

153. Lysophospholipase L2 (2-acylglycerophosphotidate, n-C14:1), EC 3.1.1.5
   2-tetradec-7-enoyl-sn-glycerol 3-phosphate + H2O => 2 H+ + Glycerol-3-phosphate + tetradecenoate  (cytosol)
   Genes: CDE17727.1

154. murein D,D-endopeptidase (murein4px4px4p) (periplasm)
   three disacharide linked murein units (tetrapeptide crosslinked tetrapeptide (A2pm->D-ala) & tetrapeptide corsslinked tetrapeptide (A2pm->D-ala)) (middle of chain) + H2O <=> three disacharide linked murein units (tetrapeptide crosslinked tetrapeptide (A2pm->D-ala), one uncrosslinked tetrapaptide) (middle of chain)  (cytosol)
   Genes: CDE18699.1 or CDE17855.1 or CDE19691.1 or CDE20204.1 or CDE17854.1 or CDE19961.1

155. Undecaprenyl-diphospho-N-acetylmuramoyl-(N-acetylglucosamine)-, EC 6.3.1.2
   ATP + NH3 + Undecaprenyl-diphospho-N-acetylmuramoyl--N-acetylglucosamine-L-ala-D-glu-meso-2-6-diaminopimeloyl-D-ala-D-ala => Undecaprenyl-diphospho-N-acetylmuramoyl-(N-acetylglucosamine)-L-alanyl-D-glutaminyl-meso-2,6-diaminopimeloyl-D-alanyl-D-alanine + ADP + Phosphate + H+  (cytosol)
   Genes: CDE18795.1

156. adenylate kinase (Inorganic triphosphate)
   Triphosphate + AMP <=> ADP + PPi  (cytosol)
   Genes: CDE17125.1

157. Maltodextrin phosphorylase (maltohexaose)
   Phosphate + Maltohexaose <=> Glucose-1-phosphate + Maltopentaose  (cytosol)
   Genes: CDE17802.1

158. Maltodextrin phosphorylase (maltopentaose)
   Maltopentaose + Phosphate <=> Glucose-1-phosphate + Maltotetraose  (cytosol)
   Genes: CDE17802.1

159. 1,4-alpha-glucan-branching enzyme
   Phosphate + Glycogen <=> Glucose-1-phosphate + glycogen(n-1)  (cytosol)
   Genes: CDE17802.1

160. glycogen synthase (ADPGlc), EC 2.4.1.21
   glycogen(n-1) + ADPglucose <=> Glycogen + ADP  (cytosol)
   Genes: CDE17803.1

161. myristoyl-lipoteichoic acid synthesis (n=24), linked, N-acetylglucosamine substituted, EC 2.7.8.-
   Myristoyllipoteichoic acid (n=24), linked, unsubstituted + 24 UDP-N-acetylglucosamine <=> Myristoyllipoteichoic acid (n=24), linked, N-acetyl-D-glucosamine + 24 UDP  (cytosol)
   Genes: CDE17584.1

162. isoheptadecanoyl-phosphatidate cytidylyltransferase, EC 2.7.7.41
   1,2-diisoheptadecanoyl-sn-glycerol 3-phosphate + CTP => PPi + H+ + CDP-1,2-diisoheptadecanoylglycerol  (cytosol)
   Genes: CDE19286.1

163. isotetradecanoyl-lipoteichoic acid synthesis (n=24), linked, N-acetylglucosamine substituted, EC 2.7.8.-
   Isotetradecanoyllipoteichoic acid (n=24), linked, unsubstituted + 24 UDP-N-acetylglucosamine <=> Isotetradecanoyllipoteichoic acid (n=24), linked, N-acetyl-D-glucosamine + 24 UDP  (cytosol)
   Genes: CDE17584.1

164. rxn04132
   5-Hydroxyisourate + H2O => CO2 + H+ + (R)-Allantoin  (cytosol)

165. rxn04133
   H2O + 5-Hydroxyisourate => Allantoin + CO2 + H+  (cytosol)

166. RXN-13329
   NH3 + Glyoxalate => Iminoglycine + H2O  (cytosol)

167. O-Succinylbenzoyl-CoA 1,4-dihydroxy-2-naphthoate-lyase, EC 4.1.3.36
   Succinylbenzoyl-CoA => CoA + 1-4-Dihydroxy-2-naphthoate  (cytosol)

168. TECA4S
   30 UDP-N-acetyl-D-galactosamine + H2O + 30 UDP-glucose => 30 UDP + 30 H+ + 30 UMP + tcam  (cytosol)

169. stearoyl-UDP-glucosyltransferase (monoglucosyl)
   1,2-Diacyl-sn-glycerol dioctadecanoyl + UDP-glucose => Monoglucosyl-1,2 distearoylglycerol + UDP  (cytosol)

170. stearoyl-UDP-glucosyltransferase (diglucosyl)
   UDP-glucose + Monoglucosyl-1,2 distearoylglycerol => UDP + Diglucosyl-1,2 distearoylglycerol  (cytosol)

171. stearoyl-lipoteichoic acid synthesis (n=24), linked, unsubstituted, EC 2.7.8.12
   24 CDPglycerol + Diglucosyl-1,2 distearoylglycerol => 24 CMP + 24 H+ + Stearoyllipoteichoic acid (n=24), linked, unsubstituted  (cytosol)

172. stearoyl-lipoteichoic acid synthesis (n=24), linked, N-acetylglucosamine substituted, EC 2.7.8.-
   Stearoyllipoteichoic acid (n=24), linked, unsubstituted + 24 UDP-N-acetylglucosamine <=> Stearoyllipoteichoic acid (n=24), linked, N-acetyl-D-glucosamine + 24 UDP  (cytosol)
   Genes: CDE17584.1

173. stearoyl-lipoteichoic acid synthesis (n=24), linked, glucose substituted, EC 2.4.1.52
   24 UDP-glucose + Stearoyllipoteichoic acid (n=24), linked, unsubstituted => 24 UDP + Stearoyllipoteichoic acid (n=24), linked, glucose substituted  (cytosol)

174. fumarate reductase, EC 1.3.99.1
   Fumarate + 2-Demethylmenaquinol 8 => Succinate + 2-Demethylmenaquinone 8  (cytosol)

175. S-adenosylmethione:2-demethylmenaquinone methyltransferase
   2-Demethylmenaquinone 8 + S-Adenosyl-L-methionine => Menaquinone 8 + S-Adenosyl-homocysteine + H+  (cytosol)
   Genes: CDE17995.1

176. L-Lactate dehydrogenase (menaquinone), EC 1.1.2.3
   L-Lactate + Menaquinone 8 => Menaquinol 8 + Pyruvate  (cytosol)
   Genes: CDE20112.1

177. nitrite Reductase (Menaquinole-8, periplasm)
   2 H2O + NH3 + 3 Menaquinone 8 => 2 H+ + Nitrite + 3 Menaquinol 8  (cytosol)

178. diacylglycerol kinase (n-C18:0), EC 2.7.1.107
   ATP + 1,2-Diacyl-sn-glycerol dioctadecanoyl => ADP + 1,2-dioctadecanoyl-sn-glycerol 3-phosphate  (cytosol)

179. CDP-diacylglycerol synthetase (n-C18:0), EC 2.7.7.41
   1,2-dioctadecanoyl-sn-glycerol 3-phosphate + CTP => CDP-1,2-dioctadecanoylglycerol + PPi + H+  (cytosol)
   Genes: CDE19286.1

180. Phosphatidylserine syntase (n-C18:0), EC 2.7.8.8
   L-Serine + CDP-1,2-dioctadecanoylglycerol => CMP + 2 H+ + phosphatidylserine dioctadecanoyl  (cytosol)

181. Phosphatidylserine decarboxylase (n-C18:0), EC 4.1.1.65
   phosphatidylserine dioctadecanoyl + 2 H+ => CO2 + phosphatidylethanolamine dioctadecanoyl  (cytosol)

182. Adenosine 3',5'-bisphosphate 3'-phosphohydrolase, EC 3.1.3.7
   H2O + Adenosine 3-5-bisphosphate => Phosphate + AMP  (cytosol)

183. Thiosulfate:ferricytochrome-c oxidoreductase, EC 1.8.2.2
   2 H+ + 2 Cytochrome c2+ + Tetrathionate => 2 Cytochrome c3+ + 2 H2S2O3  (cytosol)

184. O3-acetyl-L-serine:thiosulfate 2-amino-2-carboxyethyltransferase (reducing, L-cysteine-forming), EC 2.5.1.47, 2.5.1.49
   H2S2O3 + O-Acetyl-L-serine + trdrd => Acetate + Sulfite + L-Cysteine + H+ + trdox  (cytosol)
   Genes: CDE17084.1

185. CDP-glycerol:poly(glycerophosphate) glycerophosphotransferase, EC 2.7.8.12
   45 CDPglycerol + N-Acetyl-beta-D-mannosaminyl-1,4-N-acetyl-D- glucosaminyldiphosphoundecaprenol => 45 CMP + 45 H+ + Prenol-45n teichoic acid  (cytosol)

186. Poly(glycerol-phosphate) alpha-glucosyltransferase, EC 2.4.1.52
   Prenol-45n teichoic acid + 45 UDP-glucose => 45 UDP + Prenol-45n teichoic acid-glucose substituted  (cytosol)

187. CYSTATHIONASE-RXN
   H2O + (2R)-2-azaniumyl-4-{[(2R)-2-azaniumyl-2-carboxylatoethyl]sulfanyl}butanoate => L-Cysteine + L-Homoserine  (cytosol)

188. RXN-7678
   Chlorophyll b + NADP => 7(1)-Hydroxychlorophyll a + NADPH + O2  (cytosol)

189. Nitrite reductase cytochrome-c type
   H2O + NO + Cytochrome-C-red => H+ + Nitrite + Cytochrome-C-ox  (cytosol)